One subsystem of AGORA2 Escherichia coli BW2952, a genome-scale metabolic model of Escherichia coli BW2952, version 2.01: 18 reactions and 30 genes.

reaction | equation | compartment | EC | gene rule | PMID
N-Acetylneuraminate lyase | N-acetylneuraminate -> N-acetyl-D-mannosamine + Pyruvate | cytosol | 4.1.3.3 | (WP_000224714.1 or BWG_RS16175) or (BWG_RS16175 or WP_000224714.1) | -
N-Acetyl-D-Mannosamine Kinase | N-acetyl-D-mannosamine + ATP -> N-acetyl-D-mannosamine 6-phosphate(2-) + ADP + H+ | cytosol | 2.7.1.60 | WP_000209011.1 or BWG_RS16160 | -
N-acetylmannosamine 6-phosphate epimerase | N-acetyl-D-mannosamine 6-phosphate(2-) <-> N-acetyl-D-glucosamine 6-phosphate(2-) | cytosol | 5.1.3.9 | BWG_RS16165 | -
Phosphoacetylglucosamine Mutase | N-acetyl-D-glucosamine 6-phosphate(2-) <-> N-Acetyl-D-glucosamine 1-phosphate | cytosol | 5.4.2.3 | WP_000090644.1 or BWG_RS22660 or WP_000816471.1 | -
UDP-N-Acetylglucosamine Diphosphorylase | N-Acetyl-D-glucosamine 1-phosphate + H+ + UTP -> Diphosphate + UDP-N-acetyl-alpha-D-glucosamine(2-) | cytosol | 2.7.7.23 | 595496.3.3736_5_4.peg | -
UDP-N-acetylglucosamine 2-epimerase | UDP-N-acetyl-alpha-D-glucosamine(2-) <-> UDP-N-acetyl-D-mannosamine | cytosol | 5.1.3.14 | BWG_RS19140 or WP_001340422.1 | -
UDP-N-acetyl-D-mannosamine oxidoreductase | H2O + 2 NAD+ + UDP-N-acetyl-D-mannosamine -> 3 H+ + 2 NADH + UDP-N-acetyl-D-mannosaminouronate | cytosol | 1.1.1.336 | BWG_RS19145 or WP_000006621.1 | -
UDP-N-acetyl-D-glucosamine 2-epimerase (Hydrolysis) | H2O + UDP-N-acetyl-alpha-D-glucosamine(2-) <-> N-acetyl-D-mannosamine + H+ + UDP | cytosol | 3.2.1.183, 5.1.3.14, 5.1.3.7 | WP_001340422.1 or BWG_RS19140 | -
UDP-N-Acetylglucosamine 4-Epimerase | UDP-N-acetyl-alpha-D-glucosamine(2-) <-> UDP-N-acetyl-D-galactosamine(2-) | cytosol | 5.1.3.7 | BWG_RS03475 or (WP_001265438.1 or BWG_RS03475) | -
UDP-N-acetylglucosamine acyltransferase | (R)-3-Hydroxytetradecanoyl-[acyl-carrier protein] + UDP-N-acetyl-alpha-D-glucosamine(2-) <-> acyl carrier protein + UDP-3-O-(3-hydroxytetradecanoyl)-N-acetylglucosamine | cytosol | 2.3.1.129 | BWG_RS00915 or WP_000565966.1 | -
UDP-N-acetylglucosamine 1-carboxyvinyltransferase (EC 2.5.1.7) | Phosphoenolpyruvate + UDP-N-acetyl-alpha-D-glucosamine(2-) <-> phosphate + UDP-N-acetyl-3-O-(1-carboxyvinyl)-D-glucosamine | cytosol | 2.5.1.7 | WP_000357281.1 or BWG_RS15985 | -
N-Acetylglucosamine-6-Phosphate Deacetylase | N-acetyl-D-glucosamine 6-phosphate(2-) + H2O -> Acetate + D-Glucosamine 6-phosphate | cytosol | 3.5.1.25 | WP_000271153.1 or BWG_RS03020 | -
Glucosamine-6-Phosphate Deaminase | D-Glucosamine 6-phosphate + H2O -> D-Fructose 6-phosphate + Ammonium | cytosol | 3.5.99.6 | WP_000766900.1 or BWG_RS03025 or WP_001237072.1 | -
Glutamine-Fructose-6-Phosphate Transaminase | D-Fructose 6-phosphate + L-glutamine -> D-Glucosamine 6-phosphate + L-glutamate | cytosol | 2.6.1.16 | 595496.3.3735.peg | -
Hexosaminidase | N,N-diacetylchitobiose + H2O <-> 2 N-acetyl-D-glucosamine | cytosol | 3.2.1.52 | WP_000529320.1 | -
UDPglucosamine 4-epimerase | UDP-glucosamine <-> UDP-galactosamine | cytosol | - | WP_001265438.1 or BWG_RS03475 | -
Hexokinase (D-Glucosamine:ATP) | ATP + D-Glucosamine -> ADP + D-Glucosamine 6-phosphate + H+ | cytosol | 2.7.1.1, 2.7.1.8 | WP_001208118.1 or BWG_RS10770 | -
UDPgalactopyranose mutase | UDP-D-galactose(2-) -> UDP-D-galacto-1,4-furanose | cytosol | 5.4.99.9 | WP_000272486.1 or BWG_RS10100 | -

Genes: WP_000090644.1, BWG_RS22660, WP_000816471.1, WP_000224714.1, BWG_RS16175, WP_000271153.1, BWG_RS03020, WP_000529320.1, BWG_RS16165, WP_000209011.1, BWG_RS16160, WP_001265438.1, BWG_RS03475, WP_000766900.1, BWG_RS03025, WP_001237072.1, 595496.3.3735.peg, WP_001208118.1, BWG_RS10770, BWG_RS19145, WP_000006621.1, BWG_RS19140, WP_001340422.1, BWG_RS00915, WP_000565966.1, WP_000357281.1, BWG_RS15985, 595496.3.3736_5_4.peg, WP_000272486.1, BWG_RS10100

Subsystem: Aminosugar metabolism